Naphthalene degradation in Escherichia coli DEC5B
Subsystem of AGORA2 Escherichia coli DEC5B, a genome-scale metabolic model of Escherichia coli DEC5B, version 2.01. It holds 5 reactions and 3 genes.

1. salicylate,NADH:oxygen oxidoreductase, EC 1.14.13.1
   4-Hydroxymethylsalicylate + 2 H+ + NADH + O2 → 4-Hydroxymethylcatechol + CO2 + H2O + NAD+  (cytosol)
   Genes: WP_000170147.1

2. salicylate,NADH:oxygen oxidoreductase, EC 1.14.13.1
   2 H+ + m-Cresotic acid + NADH + O2 → 4-Methylcatechol + CO2 + H2O + NAD+  (cytosol)
   Genes: WP_000170147.1

3. Spore photoproduct lyase (EC 4.1.99.-)
   2-Methylnaphthalene + Fumarate → Naphthyl-2-methyl-succinic acid  (cytosol)
   Genes: WP_001076997.1

4. Acetyl-CoA:acetoacetyl-CoA transferase, alpha subunit (EC 2.8.3.8), EC 2.8.3.-
   Naphthyl-2-methyl-succinic acid + Succinyl-CoA ⇌ Naphthyl-2-methyl-succinyl-CoA + Succinate  (cytosol)
   Genes: ECDEC5B_RS14835 and ECDEC5B_RS14835

5. salicylate,NADH:oxygen oxidoreductase, EC 1.14.13.1
   3-Methylsalicylate + 2 H+ + NADH + O2 → 3-Methylcatechol + CO2 + H2O + NAD+  (cytosol)
   Genes: WP_000170147.1